One subsystem of 342617.7 (emmamglass/PATHGENN), a genome-scale metabolic model of Streptococcus agalactiae CJB111: 18 reactions and 31 genes.
The model file names no subsystems; reactions are grouped by the subsystem or pathway that their identifiers have in BiGG, VMH, KEGG or MetaCyc, so a group may be only a fragment of its pathway.
Identifiers like thq:T2812B_09120 are KEGG genes, often of other species, which seem to stand in for this genome's matching genes.

reaction | equation | compartment | EC | gene rule | PMID
Ribokinase | D-Ribose + ATP <-> ribose-5-phosphate + ADP + H+ | cytosol | 2.7.1.15 | thq:T2812B_09120 or pvg:CRN77_11395 or sag:SAG0118 or mbj:KQ51_01759 | -
5-phosphoribose isomerase | ribose-5-phosphate <-> D-Ribulose5-phosphate | cytosol | 5.3.1.6 | sag:SAG1183 or sde:Sde_0612 | -
Erythrose-4-Phosphate Epimerase | D-Ribulose5-phosphate <-> D-Xylulose5-phosphate | cytosol | 5.1.3.1 | sak:SAK_1798 | -
Transketolase | D-Xylulose5-phosphate + alpha-D-Ribose 5-phosphate <-> Sedoheptulose7-phosphate + Glyceraldehyde3-phosphate | cytosol | 2.2.1.1 | sak:SAK_1756 or sag:SAG0200 or sag:SAG0199 or sak:SAK_0350 or apv:Apar_0129 | -
D-Fructose 6-phosphate:D-glyceraldehyde-3-phosphate glycolaldehyde transferase | D-Xylulose5-phosphate + D-Erythrose4-phosphate <-> Glyceraldehyde3-phosphate + 6-O-phosphonato-beta-D-fructofuranose | cytosol | 2.2.1.1 | sak:SAK_1756 or sag:SAG0200 or sag:SAG0199 or sak:SAK_0350 or apv:Apar_0129 | -
Transaldolase | Glyceraldehyde3-phosphate + Sedoheptulose7-phosphate <-> D-fructose-6-phosphate + D-Erythrose4-phosphate | cytosol | 2.2.1.2 | sak:SAK_1757 or sda:GGS_0176 or sag:SAG1809 | -
2-Dehydro-3-Deoxy-D-Gluconate-6-Phosphate D-Glyceraldehyde-3-Phosphate-Lyase | 2-Keto-3-deoxy-6-phosphogluconate <-> Pyruvate + Glyceraldehyde3-phosphate | cytosol | 4.1.2.-, 4.1.2.14 | sagm:BSA_7900 or sags:SaSA20_1561 | -
2-Deoxy-D-Ribose-5-Phosphate Acetaldehyde-Lyase (D-Glyceraldehyde-3-Phosphate-Forming) | deoxyribose-5-phosphate <-> Acetaldehyde + Glyceraldehyde3-phosphate | cytosol | 4.1.2.4 | sag:SAG2070 | -
D-Arabino-Hex-3-Ulose-6-Phosphate Isomerase | D-arabino-6-Phospho-hex-3-ulose <-> 6-O-phosphonato-beta-D-fructofuranose | cytosol | 5.3.1.27 | mst:Msp_0247 | -
D-Xylulose 5-Phosphate D-Glyceraldehyde-3-Phosphate-Lyase (Adding Phosphate; Acetyl-Phosphate-Forming) | Phosphate + D-Xylulose5-phosphate -> H2O + Glyceraldehyde3-phosphate + Acetylphosphate | cytosol | 4.1.2.22, 4.1.2.9 | sagm:BSA_18700 | -
Phosphogluconate Dehydrogenase (Decarboxylating) | 6-Phospho-D-gluconate + NADP <-> NADPH + CO2 + D-Ribulose5-phosphate | cytosol | 1.1.1.351, 1.1.1.44 | snu:SPNA45_01674 | -
5-phosphoribose pyrophosphorylase | ATP + ribose-5-phosphate <-> AMP + H+ + PRPP | cytosol | 2.7.6.1 | sag:SAG0018 or sag:SAG1097 | -
ATP:2-dehydro-3-deoxy-D-gluconate 6-phosphotransferase | ATP + 2-keto-3-deoxygluconate <-> 2-Dehydro-3-deoxy-D-galactonate 6-phosphate + ADP + H+ | cytosol | 2.7.1.45 | sagm:BSA_19240 or sak:SAK_0823 | -
Phosphoglucomutase | Ribose 1-phosphate <-> alpha-D-Ribose 5-phosphate | cytosol | 5.4.2.2, 5.4.2.7 | sagm:BSA_11390 or sag:SAG1182 or stur:STURON_00823 | -
2-Deoxy-D-ribose 1-phosphate 1,5-phosphomutase | deoxyribose-1-phosphate <-> deoxyribose-5-phosphate | cytosol | 5.4.2.7 | sag:SAG1182 | -
Deoxyribokinase | deoxyribose-5-phosphate + ADP + H+ <-> Thyminose + ATP | cytosol | 2.7.1.15 | thq:T2812B_09120 or pvg:CRN77_11395 or sag:SAG0118 or mbj:KQ51_01759 | -
ATP:(R)-glycerate 2-phosphotransferase | Glycerate + ATP <-> ADP + H+ + 2-Phospho-D-glycerate | cytosol | 2.7.1.-, 2.7.1.165, 2.7.1.31 | caer:CSV91_07250 or sag:SAG0793 | -
Gluconokinase | GLCN + ATP <-> ADP + H+ + 6-Phospho-D-gluconate | cytosol | 2.7.1.12 | sfc:Spiaf_2196 | -

Genes: thq:T2812B_09120, pvg:CRN77_11395, sag:SAG0118, mbj:KQ51_01759, sagm:BSA_19240, sak:SAK_0823, sak:SAK_1756, sag:SAG0200, sag:SAG0199, sak:SAK_0350, apv:Apar_0129, sak:SAK_1757, sda:GGS_0176, sag:SAG1809, sak:SAK_1798, sag:SAG1183, sde:Sde_0612, sagm:BSA_11390, sag:SAG1182, stur:STURON_00823, sagm:BSA_18700, sag:SAG0018, sag:SAG1097, snu:SPNA45_01674, caer:CSV91_07250, sag:SAG0793, sagm:BSA_7900, sags:SaSA20_1561, mst:Msp_0247, sag:SAG2070, sfc:Spiaf_2196

Subsystem: Pentose phosphate pathway